NAD metabolism in Streptococcus agalactiae FSL S3 105
Subsystem of AGORA2 Streptococcus agalactiae FSL S3 105, a genome-scale metabolic model of Streptococcus agalactiae FSL S3 105, version 2.01. It holds 14 reactions and 15 genes.

1. NAD Kinase (NADK), EC 2.7.1.23
   ATP + Nicotinamide adenine dinucleotide → ADP + proton + Nicotinamide adenine dinucleotide phosphate  (cytosol)
   Genes: SAG0023_RS13005
   Rhea 18632; KEGG R00104; MetaNetX MNXR101882

2. NAD kinase (dTTP) (NADK2), EC 2.7.1.23
   dTTP + Nicotinamide adenine dinucleotide → dTDP + proton + Nicotinamide adenine dinucleotide phosphate  (cytosol)
   Genes: SAG0023_RS13005
   MetaNetX MNXR94325

3. nicotinamide-nucleotide adenylyltransferase (NMNAT), EC 2.7.7.1, 2.7.7.18
   ATP + proton + NMN → Nicotinamide adenine dinucleotide + Diphosphate  (cytosol)
   Genes: SAG0023_RS19820
   Rhea 21363; KEGG R00137; MetaNetX MNXR95841

4. NMN phosphatase (NMNPH), EC 3.1.3.2
   ADP + proton + NMN → ATP + N-Ribosylnicotinamide  (cytosol)
   Genes: SAG0023_RS17215
   MetaNetX MNXR4644

5. Purine-Nucleoside Phosphorylase (PNP), EC 2.4.2.-, 2.4.2.1
   hydrogenphosphate + N-Ribosylnicotinamide ⇌ proton + Nicotinamide + alpha-D-Ribose 1-phosphate  (cytosol)
   Genes: SAG0023_RS14660 or SAG0023_RS14660 or WP_000173379.1
   KEGG R02294; MetaNetX MNXR103048

6. nicotinamidase (NNAM), EC 3.5.1.19
   Water + Nicotinamide → Nicotinate + Ammonium  (cytosol)
   Genes: SAG0023_RS19880
   MetaNetX MNXR83458

7. NAPRTase (NAPRT), EC 2.4.2.11
   proton + Nicotinate + 5-Phospho-alpha-D-ribose 1-diphosphate → Nicotinate D-ribonucleotide + Diphosphate  (cytosol)
   Genes: WP_000276180.1 or SAG0023_RS22210
   MetaNetX MNXR101910

8. Nicotinate-Nucleotide Adenylyltransferase (NNATr), EC 2.7.7.1, 2.7.7.18
   ATP + proton + Nicotinate D-ribonucleotide → Deamino-NAD+ + Diphosphate  (cytosol)
   Genes: 1154782.3.1483_4.peg
   Rhea 22863; KEGG R03005; MetaNetX MNXR101978

9. NAD synthase (nh3) (NADS1), EC 6.3.1.5, 6.3.5.1
   ATP + Deamino-NAD+ + Ammonium → AMP + proton + Nicotinamide adenine dinucleotide + Diphosphate  (cytosol)
   Genes: 1154782.3.1966.peg
   Rhea 21191; KEGG R00189; MetaNetX MNXR101897

10. NAD Synthase (Glutamine-Hydrolysing) (NADS2), EC 6.3.5.1
   ATP + Deamino-NAD+ + L-glutamine + Water → AMP + L-glutamate + proton + Nicotinamide adenine dinucleotide + Diphosphate  (cytosol)
   Genes: WP_001042259.1
   Rhea 24387; KEGG R00257; MetaNetX MNXR97678

11. Nicotinate-nucleotide dimethylbenzimidazole phosphoribosyltransferase (NNDMBRT), EC 2.4.2.21
   5,6-Dimethylbenzimidazole + Nicotinate D-ribonucleotide → N1-(5-Phospho-alpha-D-ribosyl)-5,6-dimethylbenzimidazole + proton + Nicotinate  (cytosol)
   MetaNetX MNXR3837

12. nucleotide phosphatase (NP1_r), EC 2.4.2.1
   proton + Nicotinate + alpha-D-Ribose 1-phosphate ⇌ Nicotinate D-ribonucleoside + hydrogenphosphate  (cytosol)
   Genes: SAG0023_RS14660 or WP_000173379.1
   MetaNetX MNXR3856

13. Nicotinate D-Ribonucleotide Phosphohydrolase (NT5C), EC 3.1.3.-, 3.1.3.5
   Water + Nicotinate D-ribonucleotide → Nicotinate D-ribonucleoside + hydrogenphosphate  (cytosol)
   Genes: SAG0023_RS13955
   Rhea 30938; KEGG R03346; MetaNetX MNXR102027

14. NADH peroxidase (NPR)
   Hydrogen peroxide + proton + Nicotinamide adenine dinucleotide - reduced → 2 Water + Nicotinamide adenine dinucleotide  (cytosol)
   Genes: (SAG0023_RS20465 or SAG0023_RS22115 or WP_000137258.1) or (SAG0023_RS20465 or SAG0023_RS22115 or WP_000137258.1)

Genes: SAG0023_RS13005, 1154782.3.1966.peg, WP_001042259.1, WP_000276180.1, SAG0023_RS22210, SAG0023_RS19820, SAG0023_RS17215, SAG0023_RS19880, 1154782.3.1483_4.peg, SAG0023_RS14660, WP_000173379.1, SAG0023_RS20465, SAG0023_RS22115, WP_000137258.1, SAG0023_RS13955